Model Exported from COBRA Toolbox (hongzhonglu/yeast_GEM_multi_omics_analysis): tRNA metabolism
Organism: Saccharomyces cerevisiae S288C
24 reactions and 26 genes.

1. alanyl-tRNA synthetase (r_0157)
   ATP + L-alanine + tRNA(Ala) => Ala-tRNA(Ala) + AMP + diphosphate  (cytoplasm)
   Genes: ALA1

2. arginyl-tRNA synthetase (r_0209)
   ATP + L-arginine + tRNA(Arg) => AMP + Arg-tRNA(Arg) + diphosphate  (cytoplasm)
   Genes: YDR341C

3. Asparaginyl-tRNA synthetase (r_0212)
   ATP + L-asparagine + tRNA(Asn) => AMP + Asn-tRNA(Asn) + diphosphate  (cytoplasm)
   Genes: DED81

4. asparaginyl-tRNA synthetase, miotchondrial (r_0213)
   ATP + L-asparagine + tRNA(Asn) => AMP + Asn-tRNA(Asn) + diphosphate  (cytoplasm)
   Genes: SLM5

5. Aspartyl-tRNA synthetase (r_0220)
   ATP + L-aspartate + tRNA(Asp) => AMP + Asp-tRNA(Asp) + diphosphate  (cytoplasm)
   Genes: DPS1

6. Aspartyl-tRNA synthetase (r_0221)
   ATP + L-aspartate + tRNA(Asp) => AMP + Asp-tRNA(Asp) + diphosphate  (cytoplasm)
   Genes: MSD1

7. cysteinyl-tRNA synthetase (r_0313)
   ATP + L-cysteine + tRNA(Cys) => AMP + Cys-tRNA(Cys) + diphosphate  (cytoplasm)
   Genes: CRS1

8. glutaminyl-tRNA synthetase (r_0478)
   ATP + L-glutamine + tRNA(Gln) => AMP + diphosphate + Gln-tRNA(Gln)  (cytoplasm)
   Genes: GLN4

9. glutamyl-tRNA synthetase (r_0479)
   ATP + L-glutamate + tRNA(Glu) => AMP + diphosphate + Glu-tRNA(Glu)  (cytoplasm)
   Genes: GUS1

10. glycyl-tRNA synthetase (r_0512)
   ATP + L-glycine + tRNA(Gly) => AMP + diphosphate + Gly-tRNA(Gly)  (cytoplasm)
   Genes: GRS1 or GRS2

11. histidyl-tRNA synthetase (r_0539)
   ATP + L-histidine + tRNA(His) => AMP + diphosphate + His-tRNA(His)  (cytoplasm)
   Genes: HTS1

12. isoleucyl-tRNA synthetase (r_0665)
   ATP + L-isoleucine + tRNA(Ile) => AMP + diphosphate + Ile-tRNA(Ile)  (cytoplasm)
   Genes: ILS1

13. leucyl-tRNA synthetase (r_0701)
   ATP + L-leucine + tRNA(Leu) => AMP + diphosphate + Leu-tRNA(Leu)  (cytoplasm)
   Genes: CDC60

14. lysyl-tRNA synthetase (r_0711)
   ATP + L-lysine + tRNA(Lys) => AMP + diphosphate + Lys-tRNA(Lys)  (cytoplasm)
   Genes: KRS1

15. lysyl-tRNA synthetase (r_0712)
   ATP + L-lysine + tRNA(Lys) => AMP + diphosphate + Lys-tRNA(Lys)  (cytoplasm)
   Genes: MSK1

16. methionyl-tRNA synthetase (r_0729)
   ATP + L-methionine + tRNA(Met) => AMP + diphosphate + Met-tRNA(Met)  (cytoplasm)
   Genes: MES1

17. phenylalanyl-tRNA synthetase (r_0852)
   ATP + L-phenylalanine + tRNA(Phe) => AMP + diphosphate + Phe-tRNA(Phe)  (cytoplasm)
   Genes: FRS2 and FRS1

18. prolyl-tRNA synthetase (r_0941)
   ATP + L-proline + tRNA(Pro) => AMP + diphosphate + Pro-tRNA(Pro)  (cytoplasm)
   Genes: YHR020W
   Note: model.S(601,719) curated (PR #222)

19. seryl-tRNA synthetase (r_0995)
   ATP + L-serine + tRNA(Ser) => AMP + diphosphate + Ser-tRNA(Ser)  (cytoplasm)
   Genes: SES1 or DIA4

20. threonyl-tRNA synthetase (r_1042)
   ATP + L-threonine + tRNA(Thr) => AMP + diphosphate + Thr-tRNA(Thr)  (cytoplasm)
   Genes: THS1

21. tryptophanyl-tRNA synthetase (r_1057)
   ATP + L-tryptophan + tRNA(Trp) => AMP + diphosphate + Trp-tRNA(Trp)  (cytoplasm)
   Genes: WRS1

22. tyrosyl-tRNA synthetase (r_1066)
   ATP + L-tyrosine + tRNA(Tyr) => AMP + diphosphate + Tyr-tRNA(Tyr)  (cytoplasm)
   Genes: TYS1

23. valyl-tRNA synthetase (r_1089)
   ATP + L-valine + tRNA(Val) => AMP + diphosphate + Val-tRNA(Val)  (cytoplasm)
   Genes: VAS1

24. valyl-tRNA synthetase (r_1090)
   ATP + L-valine + tRNA(Val) => AMP + diphosphate + Val-tRNA(Val)  (cytoplasm)
   Genes: VAS1